A KEGG organism pathway
Organism: Flavobacterium psychrophilum V4-24 (Prokaryotes > Bacteria > Bacteroidota > Flavobacterium)
Genes are placed on KEGG's reference pathway by orthology. The organism may not use every step.
Only part of this genome's gene assignments is listed here.

## Reaction sequence 1
1) 5-Phospho-alpha-D-ribose 1-diphosphate + L-Glutamine => 5-Phosphoribosylamine. 5-Phosphoribosylamine + Diphosphate + L-Glutamate <=> L-Glutamine + 5-Phospho-alpha-D-ribose 1-diphosphate + H2O (R01072, EC 2.4.2.14). Catalysed by amidophosphoribosyltransferase: IA04_00865.
2) 5-Phosphoribosylamine => 5'-Phosphoribosylglycinamide. ATP + 5-Phosphoribosylamine + Glycine <=> ADP + Orthophosphate + 5'-Phosphoribosylglycinamide (R04144, EC 6.3.4.13). Catalysed by phosphoribosylamine---glycine ligase: IA04_12160.
3) 5'-Phosphoribosylglycinamide => 5'-Phosphoribosyl-N-formylglycinamide. 10-Formyltetrahydrofolate + 5'-Phosphoribosylglycinamide <=> Tetrahydrofolate + 5'-Phosphoribosyl-N-formylglycinamide (R04325, EC 2.1.2.2). Catalysed by phosphoribosylglycinamide formyltransferase 1: IA04_00880. Alternatively: Formate + ATP + 5'-Phosphoribosylglycinamide <=> ADP + Orthophosphate + 5'-Phosphoribosyl-N-formylglycinamide (R06974, EC 6.3.1.21). Catalysed by phosphoribosylglycinamide formyltransferase 2: purT (IA04_01955).
4) 5'-Phosphoribosyl-N-formylglycinamide => 2-(Formamido)-N1-(5'-phosphoribosyl)acetamidine. ATP + 5'-Phosphoribosyl-N-formylglycinamide + L-Glutamine + H2O <=> ADP + Orthophosphate + 2-(Formamido)-N1-(5'-phosphoribosyl)acetamidine + L-Glutamate (R04463, EC 6.3.5.3). Catalysed by phosphoribosylformylglycinamidine synthase: IA04_03395.
5) 2-(Formamido)-N1-(5'-phosphoribosyl)acetamidine => Aminoimidazole ribotide. ATP + 2-(Formamido)-N1-(5'-phosphoribosyl)acetamidine <=> ADP + Orthophosphate + Aminoimidazole ribotide (R04208, EC 6.3.3.1). Catalysed by phosphoribosylformylglycinamidine cyclo-ligase: IA04_03340.
6) Aminoimidazole ribotide => 5-Carboxyamino-1-(5-phospho-D-ribosyl)imidazole. ATP + Aminoimidazole ribotide + HCO3- <=> ADP + Orthophosphate + 5-Carboxyamino-1-(5-phospho-D-ribosyl)imidazole (R07404, EC 6.3.4.18). Catalysed by 5-(carboxyamino)imidazole ribonucleotide synthase: IA04_06460.
7) 5-Carboxyamino-1-(5-phospho-D-ribosyl)imidazole <=> 1-(5-Phospho-D-ribosyl)-5-amino-4-imidazolecarboxylate (R07405, EC 5.4.99.18). Catalysed by 5-(carboxyamino)imidazole ribonucleotide mutase: IA04_06465.
8) 1-(5-Phospho-D-ribosyl)-5-amino-4-imidazolecarboxylate <=> 1-(5'-Phosphoribosyl)-5-amino-4-(N-succinocarboxamide)-imidazole. ATP + 1-(5-Phospho-D-ribosyl)-5-amino-4-imidazolecarboxylate + L-Aspartate <=> ADP + Orthophosphate + 1-(5'-Phosphoribosyl)-5-amino-4-(N-succinocarboxamide)-imidazole (R04591, EC 6.3.2.6). Catalysed by phosphoribosylaminoimidazole-succinocarboxamide synthase: IA04_05020.
9) 1-(5'-Phosphoribosyl)-5-amino-4-(N-succinocarboxamide)-imidazole <=> 1-(5'-Phosphoribosyl)-5-amino-4-imidazolecarboxamide. 1-(5'-Phosphoribosyl)-5-amino-4-(N-succinocarboxamide)-imidazole <=> Fumarate + 1-(5'-Phosphoribosyl)-5-amino-4-imidazolecarboxamide (R04559, EC 4.3.2.2). Catalysed by adenylosuccinate lyase: IA04_08695.
10) 1-(5'-Phosphoribosyl)-5-amino-4-imidazolecarboxamide => 1-(5'-Phosphoribosyl)-5-formamido-4-imidazolecarboxamide. 10-Formyltetrahydrofolate + 1-(5'-Phosphoribosyl)-5-amino-4-imidazolecarboxamide <=> Tetrahydrofolate + 1-(5'-Phosphoribosyl)-5-formamido-4-imidazolecarboxamide (R04560, EC 2.1.2.3). Catalysed by phosphoribosylaminoimidazolecarboxamide formyltransferase / IMP cyclohydrolase: IA04_11870.
11) 1-(5'-Phosphoribosyl)-5-formamido-4-imidazolecarboxamide <=> IMP. IMP + H2O <=> 1-(5'-Phosphoribosyl)-5-formamido-4-imidazolecarboxamide (R01127, EC 3.5.4.10). Catalysed by phosphoribosylaminoimidazolecarboxamide formyltransferase / IMP cyclohydrolase: IA04_11870.

## Reaction sequence 2
1) IMP => Xanthosine 5'-phosphate. IMP + NAD+ + H2O <=> Xanthosine 5'-phosphate + NADH + H+ (R01130, EC 1.1.1.205). Catalysed by IMP dehydrogenase: IA04_08770.
2) Xanthosine 5'-phosphate => GMP. ATP + Xanthosine 5'-phosphate + Ammonia <=> AMP + Diphosphate + GMP (R01230, EC 6.3.5.2). Catalysed by GMP synthase (glutamine-hydrolysing): guaA (IA04_09190). Alternatively: ATP + Xanthosine 5'-phosphate + L-Glutamine + H2O <=> AMP + Diphosphate + GMP + L-Glutamate (R01231, EC 6.3.5.2). Catalysed by GMP synthase (glutamine-hydrolysing): guaA.
3) GMP <=> GDP. ATP + GMP <=> ADP + GDP (R00332, EC 2.7.4.8). Catalysed by guanylate kinase: IA04_01635.
4) GDP <=> GTP. ATP + GDP <=> ADP + GTP (R00330, EC 2.7.4.6). Catalysed by nucleoside-diphosphate kinase: IA04_06665.

## Reaction sequence 3
1) IMP => N6-(1,2-Dicarboxyethyl)-AMP. GTP + IMP + L-Aspartate <=> GDP + Orthophosphate + N6-(1,2-Dicarboxyethyl)-AMP (R01135, EC 6.3.4.4). Catalysed by adenylosuccinate synthase: IA04_09230.
2) N6-(1,2-Dicarboxyethyl)-AMP => AMP. N6-(1,2-Dicarboxyethyl)-AMP <=> Fumarate + AMP (R01083, EC 4.3.2.2). Catalysed by adenylosuccinate lyase: IA04_08695.
3) AMP <=> ADP. ATP + AMP <=> 2 ADP (R00127, EC 2.7.4.3). Catalysed by adenylate kinase: IA04_06445.
4) ADP <=> ATP. ATP + NDP <=> ADP + Nucleoside triphosphate (R00331, EC 2.7.4.6). Catalysed by nucleoside-diphosphate kinase: IA04_06665.

## Reaction sequence 4
1) ADP => dADP. dADP + Thioredoxin disulfide + H2O <=> Thioredoxin + ADP (R02017, EC 1.17.4.1). Catalysed by ribonucleoside-diphosphate reductase alpha chain: IA04_02195; ribonucleoside-diphosphate reductase beta chain: IA04_02200.
2) dADP <=> dATP. ATP + dADP <=> ADP + dATP (R01137, EC 2.7.4.6). Catalysed by nucleoside-diphosphate kinase: IA04_06665.
3) New starting compound: GDP => dGDP. dGDP + Thioredoxin disulfide + H2O <=> GDP + Thioredoxin (R02019, EC 1.17.4.1). Catalysed by ribonucleoside-diphosphate reductase alpha chain: IA04_02195; ribonucleoside-diphosphate reductase beta chain: IA04_02200.
4) dGDP <=> dGTP. ATP + dGDP <=> ADP + dGTP (R01857, EC 2.7.4.6). Catalysed by nucleoside-diphosphate kinase: IA04_06665.
5) New starting compound: CDP => dCDP. dCDP + Thioredoxin disulfide + H2O <=> Thioredoxin + CDP (R02024, EC 1.17.4.1). Catalysed by ribonucleoside-diphosphate reductase alpha chain: IA04_02195; ribonucleoside-diphosphate reductase beta chain: IA04_02200.
6) dCDP => dCTP. ATP + dCDP <=> ADP + dCTP (R02326, EC 2.7.4.6). Catalysed by nucleoside-diphosphate kinase: IA04_06665.
7) New starting compound: UDP => dUDP. dUDP + Thioredoxin disulfide + H2O <=> Thioredoxin + UDP (R02018, EC 1.17.4.1). Catalysed by ribonucleoside-diphosphate reductase alpha chain: IA04_02195; ribonucleoside-diphosphate reductase beta chain: IA04_02200.
8) dUDP => dUTP. ATP + dUDP <=> ADP + dUTP (R02331, EC 2.7.4.6). Catalysed by nucleoside-diphosphate kinase: IA04_06665.

## Reaction sequence 5 (genes listed for only part of it)
1) GMP => Guanosine. GMP + H2O <=> Guanosine + Orthophosphate (R01227, EC 3.1.3.5). Catalysed by 5'-nucleotidase: IA04_08870; 5'/3'-nucleotidase: IA04_11440.
2) Guanosine <=> Guanine. Guanosine + Orthophosphate <=> Guanine + alpha-D-Ribose 1-phosphate (R02147, EC 2.4.2.1). Catalysed by purine-nucleoside phosphorylase: IA04_06985.
3) Guanine => Xanthine. Reaction R01676.
4) Xanthine => Urate. Reaction R02103 or R02107.

## Further reactions
IMP => Inosine. IMP + H2O <=> Inosine + Orthophosphate (R01126, EC 3.1.3.5). Catalysed by 5'-nucleotidase: IA04_08870; 5'/3'-nucleotidase: IA04_11440.
AMP => Adenosine. AMP + H2O <=> Adenosine + Orthophosphate (R00183, EC 3.1.3.5). Catalysed by 5'-nucleotidase: IA04_08870; 5'/3'-nucleotidase: IA04_11440.
Inosine <=> Hypoxanthine. Inosine + Orthophosphate <=> Hypoxanthine + alpha-D-Ribose 1-phosphate (R01863, EC 2.4.2.1). Catalysed by purine-nucleoside phosphorylase: IA04_06985.
D-Ribose 5-phosphate => 5-Phospho-alpha-D-ribose 1-diphosphate. ATP + D-Ribose 5-phosphate <=> AMP + 5-Phospho-alpha-D-ribose 1-diphosphate (R01049, EC 2.7.6.1). Catalysed by ribose-phosphate pyrophosphokinase: IA04_00670.
Adenine => Hypoxanthine. Adenine + H2O <=> Hypoxanthine + Ammonia (R01244, EC 3.5.4.2). Catalysed by adenine deaminase: IA04_04925.
Hypoxanthine => IMP. IMP + Diphosphate <=> Hypoxanthine + 5-Phospho-alpha-D-ribose 1-diphosphate (R01132, EC 2.4.2.8). Catalysed by hypoxanthine phosphoribosyltransferase: IA04_06450.
Adenine <=> Deoxyadenosine. Deoxyadenosine + Orthophosphate <=> Adenine + 2-Deoxy-D-ribose 1-phosphate (R02557, EC 2.4.2.1). Catalysed by purine-nucleoside phosphorylase: IA04_06985.
dAMP <=> dADP. ATP + dAMP <=> ADP + dADP (R01547, EC 2.7.4.3). Catalysed by adenylate kinase: IA04_06445.
dAMP <=> Deoxyadenosine. dAMP + H2O <=> Deoxyadenosine + Orthophosphate (R02088, EC 3.1.3.5). Catalysed by 5'-nucleotidase: IA04_08870; 5'/3'-nucleotidase: IA04_11440.
Deoxyinosine <=> Hypoxanthine. Deoxyinosine + Orthophosphate <=> Hypoxanthine + 2-Deoxy-D-ribose 1-phosphate (R02748, EC 2.4.2.1). Catalysed by purine-nucleoside phosphorylase: IA04_06985.
Adenosine <=> Adenine. Adenosine + Orthophosphate <=> Adenine + alpha-D-Ribose 1-phosphate (R01561, EC 2.4.2.1). Catalysed by purine-nucleoside phosphorylase: IA04_06985.
Xanthine => Xanthosine 5'-phosphate. Xanthosine 5'-phosphate + Diphosphate <=> Xanthine + 5-Phospho-alpha-D-ribose 1-diphosphate (R02142, EC 2.4.2.8). Catalysed by hypoxanthine phosphoribosyltransferase: IA04_06450.
Xanthosine 5'-phosphate => Xanthosine. Xanthosine 5'-phosphate + H2O <=> Xanthosine + Orthophosphate (R02719, EC 3.1.3.5). Catalysed by 5'-nucleotidase: IA04_08870; 5'/3'-nucleotidase: IA04_11440.
Xanthosine <=> Xanthine. Xanthosine + Orthophosphate <=> Xanthine + alpha-D-Ribose 1-phosphate (R02297, EC 2.4.2.1). Catalysed by purine-nucleoside phosphorylase: IA04_06985.
ATP => 3',5'-Cyclic AMP. ATP <=> 3',5'-Cyclic AMP + Diphosphate (R00089, EC 4.6.1.1). Catalysed by adenylate cyclase: IA04_00860.
Guanine => GMP. GMP + Diphosphate <=> Guanine + 5-Phospho-alpha-D-ribose 1-diphosphate (R01229, EC 2.4.2.8). Catalysed by hypoxanthine phosphoribosyltransferase: IA04_06450.
dGTP => dGMP. dGTP + H2O <=> dGMP + Diphosphate (R01855, EC 3.6.1.-). Catalysed by XTP/dITP diphosphohydrolase: IA04_08765.
dGMP <=> Deoxyguanosine. dGMP + H2O <=> Deoxyguanosine + Orthophosphate (R01968, EC 3.1.3.5). Catalysed by 5'-nucleotidase: IA04_08870; 5'/3'-nucleotidase: IA04_11440.
dGMP <=> dGDP. ATP + dGMP <=> ADP + dGDP (R02090, EC 2.7.4.8). Catalysed by guanylate kinase: IA04_01635.
N6-Succino-2-amino-2'-deoxyadenylate => dZMP. N6-Succino-2-amino-2'-deoxyadenylate <=> dZMP + Fumarate (R12851, EC 4.3.2.2). Catalysed by adenylosuccinate lyase: IA04_08695.
dZMP => dZDP. dZMP + ATP <=> dZDP + ADP (R12852, EC 2.7.4.8). Catalysed by guanylate kinase: IA04_01635.
dZDP => dZTP. dZDP + ATP <=> dZTP + ADP (R12853, EC 2.7.4.6). Catalysed by nucleoside-diphosphate kinase: IA04_06665.
Deoxyguanosine <=> Guanine. Deoxyguanosine + Orthophosphate <=> Guanine + 2-Deoxy-D-ribose 1-phosphate (R01969, EC 2.4.2.1). Catalysed by purine-nucleoside phosphorylase: IA04_06985.
dGTP => Deoxyguanosine. dGTP + H2O <=> Deoxyguanosine + Triphosphate (R01856, EC 3.1.5.1). Catalysed by dGTPase: IA04_01275.
GTP => Guanosine 3'-diphosphate 5'-triphosphate. ATP + GTP <=> AMP + Guanosine 3'-diphosphate 5'-triphosphate (R00429, EC 2.7.6.5). Catalysed by GTP diphosphokinase / guanosine-3',5'-bis(diphosphate) 3'-diphosphatase: IA04_09030.
Guanosine 3'-diphosphate 5'-triphosphate <=> Guanosine 3',5'-bis(diphosphate). Guanosine 3'-diphosphate 5'-triphosphate + H2O <=> Guanosine 3',5'-bis(diphosphate) + Orthophosphate (R03409, EC 3.6.1.11, 3.6.1.40). Catalysed by exopolyphosphatase / guanosine-5'-triphosphate,3'-diphosphate pyrophosphatase: IA04_04465.
Guanosine 3',5'-bis(diphosphate) <=> GDP. Guanosine 3',5'-bis(diphosphate) + H2O <=> GDP + Diphosphate (R00336, EC 3.1.7.2). Catalysed by GTP diphosphokinase / guanosine-3',5'-bis(diphosphate) 3'-diphosphatase: IA04_09030.
GTP => 3',5'-Cyclic GMP. GTP <=> 3',5'-Cyclic GMP + Diphosphate (R00434, EC 4.6.1.1). Catalysed by adenylate cyclase: IA04_00860.
IDP <=> ITP. ATP + IDP <=> ADP + ITP (R00722, EC 2.7.4.6). Catalysed by nucleoside-diphosphate kinase: IA04_06665.
ITP => IMP. ITP + H2O <=> IMP + Diphosphate (R00720, EC 3.6.1.66). Catalysed by XTP/dITP diphosphohydrolase: IA04_08765.
alpha-D-Ribose 1-phosphate <=> D-Ribose 5-phosphate (R01057, EC 5.4.2.2). Catalysed by phosphoglucomutase: IA04_05315.
XTP => Xanthosine 5'-phosphate. XTP + H2O <=> Xanthosine 5'-phosphate + Diphosphate (R02720, EC 3.6.1.66). Catalysed by XTP/dITP diphosphohydrolase: IA04_08765.
dIDP <=> dITP. ATP + dIDP <=> ADP + dITP (R03530, EC 2.7.4.6). Catalysed by nucleoside-diphosphate kinase: IA04_06665.
dITP => 2'-Deoxyinosine 5'-phosphate. dITP + H2O <=> 2'-Deoxyinosine 5'-phosphate + Diphosphate (R03531, EC 3.6.1.66). Catalysed by XTP/dITP diphosphohydrolase: IA04_08765.
3'-AMP => Adenosine. 3'-AMP + H2O <=> Adenosine + Orthophosphate (R01562, EC 3.1.3.6). Catalysed by 5'/3'-nucleotidase: IA04_11440.
Guanosine 3'-phosphate => Guanosine. Guanosine 3'-phosphate + H2O <=> Guanosine + Orthophosphate (R02148, EC 3.1.3.6). Catalysed by 5'/3'-nucleotidase: IA04_11440.

Name of this pathway: Purine metabolism - Flavobacterium psychrophilum V4-24
KEGG pathway fpw00230
Class: Metabolism > Nucleotide metabolism

## Modules complete in this genome
De novo purine biosynthesis, PRPP + glutamine => IMP (M00048)
Adenine ribonucleotide biosynthesis, IMP => ADP,ATP (M00049)
Guanine ribonucleotide biosynthesis, IMP => GDP,GTP (M00050)
Deoxyribonucleotide biosynthesis, ADP/GDP/CDP/UDP => dATP/dGTP/dCTP/dUTP (M00053)
PRPP biosynthesis, ribose-5P => PRPP (M00005)
